m9-EX_cit_e:7.44Context_Model (extrevaro/e-merlin): Alternate Carbon Metabolism
Organism: Pseudomonas putida KT2440
50 reactions and 75 genes.
The model file names no subsystems; reactions are grouped by the subsystem or pathway that their identifiers have in BiGG, VMH, KEGG or MetaCyc, so a group may be only a fragment of its pathway.

1. Allantoate amidohydrolase (ALLTAMH), EC 3.5.3.9
   Allantoate + 2 H2O + 2 H+ → CO2 + 2 Ammonium + (-)-Ureidoglycolate  (cytosol)
   Genes: PP_0614 or PP_3530 or PP_4034

2. Altronate hydrolase (ALTRH), EC 4.2.1.7
   D-Altronate → 2-Dehydro-3-deoxy-D-gluconate + H2O  (cytosol)
   Genes: PP_2834

3. Arginine deiminase (ARGDr), EC 3.5.3.6
   L-Arginine + H2O → L-Citrulline + Ammonium  (cytosol)
   Genes: PP_1001

4. Cytidine hydrolase (CYTDH), EC 3.2.2.3, 3.2.2.8
   Cytidine + H2O → Cytosine + D-Ribose  (cytosol)
   Genes: PP_2460

5. Ribokinase (RBK), EC 2.7.1.15
   ATP C10H12N5O13P3 + D-Ribose → ADP C10H12N5O10P2 + H+ + Alpha-D-Ribose 5-phosphate  (cytosol)
   Genes: PP_2458

6. Phosphopentomutase (PPM), EC 5.4.2, 5.4.2.2, 5.4.2.7
   Alpha-D-Ribose 1-phosphate ⇌ Alpha-D-Ribose 5-phosphate  (cytosol)
   Genes: PP_1777 or PP_5288

7. Fructose-1-phosphate kinase (FRUK), EC 2.7.1.56
   ATP C10H12N5O13P3 + D-Fructose 1-phosphate → ADP C10H12N5O10P2 + D-Fructose 1,6-bisphosphate + H+  (cytosol)
   Genes: PP_0794

8. Gamma-glutamyl-gamma-aminobutyric acid hydrolase (GGGABAH), EC 3.5.1.94
   Gamma-glutamyl-gamma aminobutyric acid + H2O → 4-Aminobutanoate + L-Glutamate  (cytosol)
   Genes: PP_1842 or PP_2179 or PP_3598 or PP_5298

9. Gamma glutamyl putrescine synthase (GGPTRCS), EC 6.3.1.11
   ATP C10H12N5O13P3 + L-Glutamate + Putrescine → ADP C10H12N5O10P2 + Gamma-glutamyl-putrescine + H+ + Phosphate  (cytosol)
   Genes: PP_2178 or PP_3148 or PP_4399 or PP_4547 or PP_5183 or PP_5184 or PP_5299

10. Gamma glutamyl putrescine oxidase (GGPTRCO)
   Gamma-glutamyl-putrescine + H2O + O2 → Gamma-glutamyl-gamma-butyraldehyde + Hydrogen peroxide + Ammonium  (cytosol)
   Genes: PP_2448 or PP_3146 or PP_4020 or PP_4548 or PP_5273

11. Glucarate dehydratase (GLCRD), EC 4.2.1.40
   D-Glucarate → 5-Dehydro-4-deoxy-D-glucarate + H2O  (cytosol)
   Genes: PP_4757

12. Hydroxypyruvate reductase (NADH) (HPYRRx), EC 1.1.1.26, 1.1.1.29, 1.1.1.81
   H+ + Hydroxypyruvate + Nicotinamide adenine dinucleotide - reduced ⇌ (R)-Glycerate + Nicotinamide adenine dinucleotide  (cytosol)
   Genes: PP_0762

13. Tartronate semialdehyde reductase (TRSARr), EC 1.1.1, 1.1.1.60
   2-Hydroxy-3-oxopropanoate + H+ + Nicotinamide adenine dinucleotide - reduced ⇌ (R)-Glycerate + Nicotinamide adenine dinucleotide  (cytosol)
   Genes: PP_4299

14. Hydroxypyruvate isomerase (HPYRI), EC 5.3.1.22
   Hydroxypyruvate ⇌ 2-Hydroxy-3-oxopropanoate  (cytosol)
   Genes: PP_4298

15. Lactaldehyde dehydrogenase (LCADi), EC 1.2.1.22
   H2O + L-Lactaldehyde + Nicotinamide adenine dinucleotide → 2 H+ + L-Lactate + Nicotinamide adenine dinucleotide - reduced  (cytosol)
   Genes: PP_0545 or PP_2694

16. Mannose-6-phosphate isomerase (MAN6PI), EC 5.3.1.8
   D-Mannose 6-phosphate ⇌ D-Fructose 6-phosphate  (cytosol)
   Genes: PP_1277 or PP_1776

17. 3-Methylbutanoyl-CoA:(acceptor) 2,3-oxidoreductase (MBCOAi), EC 1.3.8.4, 1.3.8.7, 1.3.99.10
   Flavin adenine dinucleotide oxidized + Isovaleryl-CoA → 3-Methylbut-2-enoyl-CoA + Flavin adenine dinucleotide reduced  (cytosol)
   Genes: PP_4064

18. 2-methylcitrate synthase (MCITS), EC 2.3.3.5
   H2O + Oxaloacetate + Propanoyl-CoA → 2-Methylcitrate + Coenzyme A + H+  (cytosol)
   Genes: PP_2335

19. 2-methylcitrate dehydratase (MCITD), EC 4.2.1.79
   2-Methylcitrate → Cis-2-Methylaconitate + H2O  (cytosol)
   Genes: PP_2338

20. 2-methylisocitrate dehydratase (MICITDr), EC 4.2.1.99
   Cis-2-Methylaconitate + H2O ⇌ Methylisocitrate  (cytosol)
   Genes: PP_2336

21. Methylisocitrate lyase (MCITL2), EC 4.1.3.30
   Methylisocitrate ⇌ Pyruvate + Succinate  (cytosol)
   Genes: PP_2334

22. Propanoyl-CoA: succinate CoA-transferase (PPCSCT), EC 2.8.3.1
   Propanoyl-CoA + Succinate → Propionate (n-C3:0) + Succinyl-CoA  (cytosol)
   Genes: PP_0154

23. Phosphoglycolate phosphatase (PGLYCP), EC 3.1.3.18
   2-Phosphoglycolate + H2O → Glycolate C2H3O3 + Phosphate  (cytosol)
   Genes: PP_0416 or PP_1764

24. Phosphoglucomutase (PGMT), EC 5.4.2.2, 5.4.2.5, 5.4.2.8
   D-Glucose 1-phosphate ⇌ D-Glucose 6-phosphate  (cytosol)
   Genes: PP_1777 or PP_3578 or PP_5288

25. Phosphate acetyltransferase (PTA2), EC 2.3.1.222, 2.3.1.8
   Phosphate + Propanoyl-CoA → Coenzyme A + Propanoyl phosphate  (cytosol)
   Genes: PP_0774

26. Ribose 1-phosphokinase (R1PK)
   ATP C10H12N5O13P3 + Alpha-D-Ribose 1-phosphate → ADP C10H12N5O10P2 + H+ + D-Ribose 1,5-bisphosphate  (cytosol)

27. Ribose-1,5-bisphosphokinase (R15BPK), EC 2.7.4.23
   ATP C10H12N5O13P3 + D-Ribose 1,5-bisphosphate → ADP C10H12N5O10P2 + 5-Phospho-alpha-D-ribose 1-diphosphate  (cytosol)
   Genes: PP_4469

28. Ring 1,2-epoxyphenylacetyl-CoA isomerase (oxepin-CoA forming) (REPHACCOAI)
   Ring 1,2-epoxyphenylacetyl-CoA ⇌ 2-oxepin-2(3H)-ylideneacetyl-CoA  (cytosol)
   Genes: PP_3283

29. Oxepin-CoA hydrolase/ 3-oxo-5,6-dehydrosuberyl-CoA semialdehyde dehydrogenase (NADP+) (OXCOAHDH)
   2-oxepin-2(3H)-ylideneacetyl-CoA + 2 H2O + Nicotinamide adenine dinucleotide phosphate → 3-oxo-5,6-dehydrosuberyl-CoA + 2 H+ + Nicotinamide adenine dinucleotide phosphate - reduced  (cytosol)
   Genes: PP_3270

30. 3-oxo-5,6-dehydrosuberyl-CoA thiolase (OXDHCOAT), EC 2.3.1.223
   3-oxo-5,6-dehydrosuberyl-CoA + Coenzyme A → 2,3-dehydroadipyl-CoA + Acetyl-CoA  (cytosol)
   Genes: PP_3280 and PP_3283

31. 2,3-dehydroadipyl-CoA hydratase (DHACOAH), EC 4.2.1.17
   2,3-dehydroadipyl-CoA + H2O ⇌ (3S)-3-Hydroxyadipyl-CoA  (cytosol)
   Genes: PP_3284

32. 3-hydroxyadipyl-CoA dehydrogenase (NAD+) (HADPCOADH3), EC 1.1.1.157, 1.1.1.35
   (3S)-3-Hydroxyadipyl-CoA + Nicotinamide adenine dinucleotide ⇌ H+ + Nicotinamide adenine dinucleotide - reduced + 3-Oxoadipyl-CoA  (cytosol)
   Genes: PP_3282

33. Taurine dioxygenase (TAUDO), EC 1.14.11.17
   2-Oxoglutarate + O2 + Taurine C2H7NO3S → Aminoacetaldehyde + CO2 + H+ + Sulfite + Succinate  (cytosol)
   Genes: PP_0169 or PP_0230

34. UDPglucose 4-epimerase (UDPG4E), EC 5.1.3.2
   UDPglucose ⇌ UDPgalactose  (cytosol)
   Genes: PP_0551 or PP_1803 or PP_3129

35. Uridine hydrolase (URIH), EC 3.2.2.3
   H2O + Uridine → D-Ribose + Uracil  (cytosol)
   Genes: PP_2460

36. Acyl-CoA dehydrogenase (pentanoyl-CoA) (VCOAD)
   Flavin adenine dinucleotide oxidized + Pentanoyl-CoA ⇌ Flavin adenine dinucleotide reduced + Pent-2-enoyl-CoA  (cytosol)
   Genes: PP_1893 or PP_2216

37. 2-hydroxyethyldisulfide reductase (2HESR)
   2-hydroxyethyldisulfide + 2 Reduced glutathione → Oxidized glutathione + 2 Mercaptoethanol  (cytosol)
   Genes: PP_2933

38. Aldehyde dehydrogenase (acetaldehyde, NADP) (ALDD2y), EC 1.2.1.-, 1.2.1.4, 1.2.1.5
   Acetaldehyde + H2O + Nicotinamide adenine dinucleotide phosphate → Acetate + 2 H+ + Nicotinamide adenine dinucleotide phosphate - reduced  (cytosol)
   Genes: PP_2492

39. Arabinose-5-phosphate isomerase (A5PISO), EC 5.3.1.13
   D-Ribulose 5-phosphate ⇌ D-Arabinose 5-phosphate  (cytosol)
   Genes: PP_0957 or PP_1806

40. Adenosine hydrolase (ADNUC), EC 3.2.2.1, 3.2.2.7, 3.2.2.8
   Adenosine + H2O → Adenine + D-Ribose  (cytosol)
   Genes: PP_2460

41. Alcohol dehydrogenase (glycerol) (ALCD19), EC 1.1.1.21, 1.1.1.72
   D-Glyceraldehyde + H+ + Nicotinamide adenine dinucleotide - reduced ⇌ Glycerol + Nicotinamide adenine dinucleotide  (cytosol)
   Genes: PP_0545 or PP_1616 or PP_2694

42. Glycerol kinase (GLYK), EC 2.7.1.30
   ATP C10H12N5O13P3 + Glycerol → ADP C10H12N5O10P2 + Glycerol 3-phosphate + H+  (cytosol)
   Genes: PP_1075

43. Glycerol-3-phosphate dehydrogenase (NADP) (G3PD2), EC 1.1.1.94
   Glycerol 3-phosphate + Nicotinamide adenine dinucleotide phosphate ⇌ Dihydroxyacetone phosphate + H+ + Nicotinamide adenine dinucleotide phosphate - reduced  (cytosol)
   Genes: PP_4169

44. Aldehyde dehydrogenase (phenylacetaldehyde, NAD) (ALDD19xr), EC 1.2.1.39, 1.2.1.5
   H2O + Nicotinamide adenine dinucleotide + Phenylacetaldehyde → 2 H+ + Nicotinamide adenine dinucleotide - reduced + Phenylacetic acid  (cytosol)
   Genes: PP_2680 or (PP_3463 and PP_3464 and PP_3465)

45. Phenylacetate-CoA ligase (PACCOAL), EC 6.2.1.30
   ATP C10H12N5O13P3 + Coenzyme A + Phenylacetic acid → AMP C10H12N5O7P + Phenylacetyl-CoA + Diphosphate  (cytosol)
   Genes: PP_3279

46. Aldehyde dehydrogenase (acetaldehyde, NAD) (ALDD2x), EC 1.2.1.3, 1.2.1.5
   Acetaldehyde + H2O + Nicotinamide adenine dinucleotide → Acetate + 2 H+ + Nicotinamide adenine dinucleotide - reduced  (cytosol)
   Genes: PP_0545 or PP_2589 or PP_2694

47. Maltooligosyltrehalose trehalohydrolase (maltosyltrehalose) (MOTH1)
   H2O + Maltosyltrehalose → Maltose C12H22O11 + Trehalose  (cytosol)
   Genes: PP_4051

48. Maltose trehalose isomerase (MTI), EC 5.4.99.16
   Trehalose ⇌ Maltose C12H22O11  (cytosol)
   Genes: PP_2918 or PP_4059

49. Amylomaltase (maltotriose) (AMALT1), EC 2.4.1.25
   Maltose C12H22O11 + Maltotriose C18H32O16 ⇌ D-Glucose + Maltotetraose  (cytosol)
   Genes: PP_4052

50. Maltooligosyltrehalose synthase (maltotetraose) (MOTS1)
   Maltotetraose → Maltosyltrehalose  (cytosol)
   Genes: PP_4053